De Novo Triacylglycerol Biosynthesis TG(21:0/i-12:0/12:0) (SMP0035664, PW036566)

Organism: Homo sapiens
Category: Metabolite Pathway / Metabolic

Description
A triglyceride (TG, triacylglycerol, TAG, or triacylglyceride) is an ester derived from glycerol and three fatty acids. Triglycerides are the main constituents of body fat in humans and other animals, as well as vegetable fat. They are also present in the blood to enable the bidirectional transference of adipose fat and blood glucose from the liver, and are a major component of human skin oils. (Wikipedia) De novo biosynthesis of triglycerides is also known as the phosphatidic acid pathway, and it is mainly associated with the liver and adipose tissue. All membrane-localized enzymes are coloured dark green in the image. First, dihydroxyacetone phosphate (or glycerone phosphate) from glycolysis is used by the cytosolic enzyme glycerol-3-phosphate dehydrogenase [NAD(+)] to synthesize sn-glycerol 3-phosphate. Second, the mitochondrial outer membrane enzyme glycerol-3-phosphate acyltransferase esterifies an acyl-group to the sn-1 position of sn-glycerol 3-phosphate to form 1-acyl-sn-glycerol 3-phosphate (lysophosphatidic acid or LPA). The next three steps are localized to the endoplasmic reticulum membrane. The enzyme 1-acyl-sn-glycerol-3-phosphate acyltransferase converts LPA into phosphatidic acid (1,2-diacyl-sn-glycerol 3-phosphate) by esterifying an acyl-group to the sn-2 position of the glycerol backbone. Next, magnesium-dependent phosphatidate phosphatase catalyzes the conversion of phosphatidic acid into diacylglycerol. Last, the enzyme diacylglycerol O-acyltransferase synthesizes triacylglycerol from diacylglycerol and a fatty acyl-CoA.

Reactions and transport
1. NADH + Dihydroxyacetone phosphate + Hydrogen Ion => NAD + Glycerol 3-phosphate; enzyme: Glycerol-3-phosphate dehydrogenase [NAD(+)], cytoplasmic (GPD1)
2. Heneicosanoyl-CoA + Glycerol 3-phosphate => Coenzyme A + LPA(21:0/0:0); enzyme: Glycerol-3-phosphate acyltransferase 1, mitochondrial (GPAM)
3. LPA(21:0/0:0) + Isododecanoyl-CoA => Coenzyme A + PA(21:0/i-12:0); enzyme: 1-acyl-sn-glycerol-3-phosphate acyltransferase alpha (AGPAT1)
4. PA(21:0/i-12:0) + Water => Phosphate + DG(21:0/i-12:0/0:0); enzyme: Phosphatidate phosphatase LPIN1 (LPIN1)
5. Lauroyl-CoA + DG(21:0/i-12:0/0:0) => Coenzyme A + TG(21:0/i-12:0/12:0); enzyme: Diacylglycerol O-acyltransferase 1 (DGAT1)

Linked pathways
Glycolysis via Dihydroxyacetone phosphate

Proteins
Glycerol-3-phosphate acyltransferase 1, mitochondrial (GPAM, Q9HCL2); Glycerol-3-phosphate dehydrogenase [NAD(+)], cytoplasmic (GPD1, P21695); 1-acyl-sn-glycerol-3-phosphate acyltransferase alpha (AGPAT1, Q99943); Diacylglycerol O-acyltransferase 1 (DGAT1, O75907); Phosphatidate phosphatase LPIN1 (LPIN1, Q14693)

Metabolites
Coenzyme A; DG(21:0/i-12:0/0:0); Dihydroxyacetone phosphate; Glycerol 3-phosphate; Heneicosanoyl-CoA; Hydrogen Ion; Isododecanoyl-CoA; LPA(21:0/0:0); Lauroyl-CoA; NAD; NADH; PA(21:0/i-12:0); Phosphate; TG(21:0/i-12:0/12:0); Water

References
PMID 18238778, PMID 21873652, PMID 16214399, PMID 8944226, PMID 24549054, PMID 7772607, PMID 14702039, PMID 17974005